# Metabolic pathways - Aptenodytes forsteri (emperor penguin) (part 3 of 12)
KEGG pathway afor01100
Organism: Aptenodytes forsteri (emperor penguin) (Eukaryotes > Animals > Birds > other Neoaves)
Projected from a reference pathway through KEGG orthologs, so not all of it need apply to this organism.
Only part of this genome's gene assignments is listed here.

C19/C18-Steroid hormone biosynthesis, pregnenolone => androstenedione => estrone (module M00110, complete in this genome):
1. Pregnenolone <=> 17alpha-Hydroxypregnenolone. Pregnenolone + [Reduced NADPH---hemoprotein reductase] + Oxygen <=> 17alpha-Hydroxypregnenolone + [Oxidized NADPH---hemoprotein reductase] + H2O (R03783, EC 1.14.14.19). Catalysed by steroid 17alpha-monooxygenase / 17alpha-hydroxyprogesterone deacetylase: 103897707.
2. 17alpha-Hydroxypregnenolone <=> Dehydroepiandrosterone. 17alpha-Hydroxypregnenolone + [Reduced NADPH---hemoprotein reductase] + Oxygen <=> Dehydroepiandrosterone + Acetate + [Oxidized NADPH---hemoprotein reductase] + H2O (R08517, EC 1.14.14.32). Catalysed by steroid 17alpha-monooxygenase / 17alpha-hydroxyprogesterone deacetylase: 103897707.
3. Dehydroepiandrosterone <=> Androstenedione. Dehydroepiandrosterone + NAD+ <=> Androstenedione + NADH + H+ (R01837, EC 1.1.1.145, 5.3.3.1). Catalysed by 3beta-hydroxy-Delta5-steroid dehydrogenase / steroid Delta-isomerase: 103905431.
4. Androstenedione <=> 19-Hydroxyandrost-4-ene-3,17-dione. Androstenedione + [Reduced NADPH---hemoprotein reductase] + Oxygen <=> 19-Hydroxyandrost-4-ene-3,17-dione + [Oxidized NADPH---hemoprotein reductase] + H2O (R01840, EC 1.14.14.14). Catalysed by aromatase: 103896611.
5. 19-Hydroxyandrost-4-ene-3,17-dione <=> 19-Oxoandrost-4-ene-3,17-dione. 19-Hydroxyandrost-4-ene-3,17-dione + [Reduced NADPH---hemoprotein reductase] + Oxygen <=> 19-Oxoandrost-4-ene-3,17-dione + [Oxidized NADPH---hemoprotein reductase] + 2 H2O (R04759, EC 1.14.14.14). Catalysed by aromatase: 103896611.
6. 19-Oxoandrost-4-ene-3,17-dione <=> Estrone. 19-Oxoandrost-4-ene-3,17-dione + Oxygen + [Reduced NADPH---hemoprotein reductase] <=> Estrone + Formate + [Oxidized NADPH---hemoprotein reductase] + H2O (R02351, EC 1.14.14.14). Catalysed by aromatase: 103896611.

Ascorbate biosynthesis, animals, glucose-1P => ascorbate (module M00129, complete in this genome):
1. D-Glucose 1-phosphate <=> UDP-glucose. UTP + D-Glucose 1-phosphate <=> Diphosphate + UDP-glucose (R00289, EC 2.7.7.9). Catalysed by UTP--glucose-1-phosphate uridylyltransferase: UGP2 (103901680).
2. UDP-glucose <=> UDP-glucuronate. Reaction R00286 (UGDH), as in step 1 of module M00014.
3. UDP-glucuronate <=> beta-D-Glucuronoside. Reaction R01383.
4. beta-D-Glucuronoside <=> D-Glucuronate. Reaction R01478 (GUSB, KL), as in step 3 of module M00014.
5. D-Glucuronate <=> L-Gulonate. Reaction R01481 (AKR1A1), as in step 4 of module M00014.
6. L-Gulonate <=> L-Gulono-1,4-lactone. L-Gulono-1,4-lactone + H2O <=> L-Gulonate (R02933, EC 3.1.1.17). Catalysed by gluconolactonase: 103900630, 103900631.
7. L-Gulono-1,4-lactone => Ascorbate. L-Gulono-1,4-lactone + Oxygen <=> L-xylo-Hexulonolactone + Hydrogen peroxide (R03184, EC 1.1.3.8). Catalysed by L-gulonolactone oxidase: 103895526. Then: Ascorbate <=> L-xylo-Hexulonolactone (R00647). Non-enzymatic. Alternatively: L-Gulono-1,4-lactone + Oxygen <=> Ascorbate + Hydrogen peroxide (R10053, EC 1.1.3.8). Catalysed by L-gulonolactone oxidase: 103895526.

Pyrimidine degradation, uracil => beta-alanine, thymine => 3-aminoisobutanoate (module M00046, complete in this genome):
1. Uracil <=> 5,6-Dihydrouracil. 5,6-Dihydrouracil + NADP+ <=> Uracil + NADPH + H+ (R00978, EC 1.3.1.2). Catalysed by dihydropyrimidine dehydrogenase (NADP+): DPYD (103908151).
2. 5,6-Dihydrouracil <=> 3-Ureidopropionate. 5,6-Dihydrouracil + H2O <=> 3-Ureidopropionate (R02269, EC 3.5.2.2). Catalysed by dihydropyrimidinase: DPYS (103896449).
3. 3-Ureidopropionate <=> beta-Alanine. 3-Ureidopropionate + H2O <=> beta-Alanine + CO2 + Ammonia (R00905, EC 3.5.1.6). Catalysed by beta-ureidopropionase: UPB1 (103899501).
4. New starting compound: Thymine <=> (R)-5,6-Dihydrothymine. (R)-5,6-Dihydrothymine + NADP+ <=> Thymine + NADPH + H+ (R01415, EC 1.3.1.2). Catalysed by dihydropyrimidine dehydrogenase (NADP+): DPYD.
5. (R)-5,6-Dihydrothymine <=> (R)-3-Ureidoisobutyrate. (R)-5,6-Dihydrothymine + H2O <=> (R)-3-Ureidoisobutyrate (R03055, EC 3.5.2.2). Catalysed by dihydropyrimidinase: DPYS.
6. (R)-3-Ureidoisobutyrate <=> (R)-3-Amino-2-methylpropanoate. (R)-3-Ureidoisobutyrate + H2O <=> (R)-3-Amino-2-methylpropanoate + CO2 + Ammonia (R04666, EC 3.5.1.6). Catalysed by beta-ureidopropionase: UPB1.

Tyrosine degradation, tyrosine => homogentisate (module M00044, complete in this genome):
1. L-Tyrosine <=> 3-(4-Hydroxyphenyl)pyruvate. L-Tyrosine + 2-Oxoglutarate <=> 3-(4-Hydroxyphenyl)pyruvate + L-Glutamate (R00734, EC 2.6.1.1, 2.6.1.5). Catalysed by tyrosine aminotransferase: TAT (103907281); aspartate aminotransferase, cytoplasmic: GOT1 (103897858); aspartate aminotransferase, mitochondrial: GOT2 (103908408). Alternatively: L-Tyrosine + H2O + Oxygen <=> 3-(4-Hydroxyphenyl)pyruvate + Ammonia + Hydrogen peroxide (R00729, EC 1.4.3.2). Catalysed by L-amino-acid oxidase: IL4I1 (103898527).
2. 3-(4-Hydroxyphenyl)pyruvate <=> Homogentisate. 3-(4-Hydroxyphenyl)pyruvate + Oxygen <=> Homogentisate + CO2 (R02521, EC 1.13.11.27). Catalysed by 4-hydroxyphenylpyruvate dioxygenase: HPD (103902863).
3. Homogentisate <=> 4-Maleylacetoacetate. Homogentisate + Oxygen <=> 4-Maleylacetoacetate (R02519, EC 1.13.11.5). Catalysed by homogentisate 1,2-dioxygenase: HGD (103895112).
4. 4-Maleylacetoacetate <=> 4-Fumarylacetoacetate (R03181, EC 5.2.1.2). Catalysed by maleylacetoacetate isomerase: GSTZ1 (103900134).
5. 4-Fumarylacetoacetate <=> Acetoacetate + Fumarate. Acetoacetate + Fumarate <=> 4-Fumarylacetoacetate + H2O (R01364, EC 3.7.1.2). Catalysed by fumarylacetoacetase: FAH (103896660).

Tetrahydrobiopterin biosynthesis, GTP => BH4 (module M00842, complete in this genome):
1. GTP <=> Formamidopyrimidine nucleoside triphosphate. GTP + H2O <=> Formamidopyrimidine nucleoside triphosphate (R00428, EC 3.5.4.16). Catalysed by GTP cyclohydrolase IA: GCH1 (103907667).
2. Formamidopyrimidine nucleoside triphosphate <=> 2,5-Diaminopyrimidine nucleoside triphosphate. Formamidopyrimidine nucleoside triphosphate + H2O <=> 2,5-Diaminopyrimidine nucleoside triphosphate + Formate (R05046, EC 3.5.4.16). Catalysed by GTP cyclohydrolase IA: GCH1.
3. 2,5-Diaminopyrimidine nucleoside triphosphate <=> 2,5-Diamino-6-(5'-triphosphoryl-3',4'-trihydroxy-2'-oxopentyl)-amino-4-oxopyrimidine (R05048, EC 3.5.4.16). Catalysed by GTP cyclohydrolase IA: GCH1.
4. 2,5-Diamino-6-(5'-triphosphoryl-3',4'-trihydroxy-2'-oxopentyl)-amino-4-oxopyrimidine <=> 7,8-Dihydroneopterin 3'-triphosphate. 7,8-Dihydroneopterin 3'-triphosphate + H2O <=> 2,5-Diamino-6-(5'-triphosphoryl-3',4'-trihydroxy-2'-oxopentyl)-amino-4-oxopyrimidine (R04639, EC 3.5.4.16). Catalysed by GTP cyclohydrolase IA: GCH1.
5. 7,8-Dihydroneopterin 3'-triphosphate <=> 6-Pyruvoyltetrahydropterin. 7,8-Dihydroneopterin 3'-triphosphate <=> 6-Pyruvoyltetrahydropterin + Triphosphate (R04286, EC 4.2.3.12). Catalysed by 6-pyruvoyltetrahydropterin/6-carboxytetrahydropterin synthase: PTS (103895965).
6. 6-Pyruvoyltetrahydropterin <=> Tetrahydrobiopterin. Tetrahydrobiopterin + 2 NADP+ <=> 6-Pyruvoyltetrahydropterin + 2 NADPH + 2 H+ (R08208, EC 1.1.1.153). Catalysed by sepiapterin reductase: SPR (103908355).

Pyrimidine deoxyribonucleotide biosynthesis, UDP => dTTP (module M00938, complete in this genome):
1. UDP <=> dUDP. Reaction R02018 (RRM1, RRM2, RRM2B), as in step 7 of module M00053.
2. dUDP <=> dUTP. Reaction R02331 (NME6, NME3, 103898273, 103899247, 103899278, NME7, AK9), as in step 8 of module M00053.
3. dUTP <=> dUMP. dUTP + H2O <=> dUMP + Diphosphate (R02100, EC 3.6.1.23). Catalysed by dUTP diphosphatase: DUT (103896618).
4. dUMP <=> dTMP. dUMP + 5,10-Methylenetetrahydrofolate <=> Dihydrofolate + dTMP (R02101, EC 2.1.1.45). Catalysed by thymidylate synthase: TYMS (103904271).
5. dTMP <=> dTDP. ATP + dTMP <=> ADP + dTDP (R02094, EC 2.7.4.9). Catalysed by dTMP kinase: DTYMK (103903753).
6. dTDP <=> dTTP. ATP + dTDP <=> ADP + dTTP (R02093, EC 2.7.4.6). Catalysed by nucleoside-diphosphate kinase: NME6, NME3, 103898273, 103899247, 103899278, NME7; adenylate/nucleoside-diphosphate kinase: AK9.

C19-Steroid hormone biosynthesis, pregnenolone => testosterone => dihydrotestosterone (module M00976, complete in this genome):
1. Pregnenolone <=> 17alpha-Hydroxypregnenolone. Reaction R03783 (103897707), as in step 1 of module M00110.
2. 17alpha-Hydroxypregnenolone <=> Dehydroepiandrosterone. Reaction R08517 (103897707), as in step 2 of module M00110.
3. Dehydroepiandrosterone <=> Androstenedione. Reaction R01837 (103905431), as in step 3 of module M00110.
4. Androstenedione <=> Testosterone. Testosterone + NAD+ <=> Androstenedione + NADH + H+ (R01836, EC 1.1.1.239). Catalysed by 17beta-estradiol 17-dehydrogenase / 3alpha(17beta)-hydroxysteroid dehydrogenase (NAD+): HSD17B2 (103897306). Alternatively: Testosterone + NADP+ <=> Androstenedione + NADPH + H+ (R01838, EC 1.1.1.64). Catalysed by testosterone 17beta-dehydrogenase (NADP+): HSD17B3 (103893926).
5. Testosterone <=> Dihydrotestosterone. Dihydrotestosterone + NADP+ <=> Testosterone + NADPH + H+ (R02497, EC 1.3.1.22). Catalysed by 3-oxo-5-alpha-steroid 4-dehydrogenase 1: SRD5A1 (103898442); 3-oxo-5-alpha-steroid 4-dehydrogenase 2: SRD5A2 (103902709); 3-oxo-5-alpha-steroid 4-dehydrogenase 3 / polyprenol reductase: SRD5A3 (103897439).

Urea cycle (module M00029, complete in this genome):
1. Ammonia <=> Carbamoyl phosphate. 2 ATP + Ammonia + CO2 + H2O <=> 2 ADP + Orthophosphate + Carbamoyl phosphate (R00149, EC 6.3.4.16). Catalysed by carbamoyl-phosphate synthase (ammonia): CPS1 (103900404).
2. Carbamoyl phosphate + L-Ornithine <=> L-Citrulline. Carbamoyl phosphate + L-Ornithine <=> Orthophosphate + L-Citrulline (R01398, EC 2.1.3.3). Catalysed by ornithine carbamoyltransferase: OTC (103902040).
3. L-Citrulline + L-Aspartate <=> N-(L-Arginino)succinate. ATP + L-Citrulline + L-Aspartate <=> AMP + Diphosphate + N-(L-Arginino)succinate (R01954, EC 6.3.4.5). Catalysed by argininosuccinate synthase: ASS1 (103905309).
4. N-(L-Arginino)succinate <=> L-Arginine + Fumarate. N-(L-Arginino)succinate <=> Fumarate + L-Arginine (R01086, EC 4.3.2.1). Catalysed by argininosuccinate lyase: ASL (103905868).
5. L-Arginine <=> L-Ornithine + Urea. L-Arginine + H2O <=> L-Ornithine + Urea (R00551, EC 3.5.3.1). Catalysed by arginase: ARG2 (103902490).

Guanine ribonucleotide biosynthesis, IMP => GDP,GTP (module M00050, complete in this genome):
1. IMP <=> Xanthosine 5'-phosphate. IMP + NAD+ + H2O <=> Xanthosine 5'-phosphate + NADH + H+ (R01130, EC 1.1.1.205). Catalysed by IMP dehydrogenase: IMPDH2 (103903336).
2. Xanthosine 5'-phosphate <=> GMP. ATP + Xanthosine 5'-phosphate + Ammonia <=> AMP + Diphosphate + GMP (R01230, EC 6.3.5.2). Catalysed by GMP synthase (glutamine-hydrolysing): GMPS (103899108). Alternatively: ATP + Xanthosine 5'-phosphate + L-Glutamine + H2O <=> AMP + Diphosphate + GMP + L-Glutamate (R01231, EC 6.3.5.2). Catalysed by GMP synthase (glutamine-hydrolysing): GMPS.
3. GMP <=> GDP. ATP + GMP <=> ADP + GDP (R00332, EC 2.7.4.8). Catalysed by guanylate kinase: GUK1 (103896171).
4. GDP <=> GTP. ATP + GDP <=> ADP + GTP (R00330, EC 2.7.4.6). Catalysed by nucleoside-diphosphate kinase: NME6, NME3, 103898273, 103899247, 103899278, NME7; adenylate/nucleoside-diphosphate kinase: AK9.

Pyrimidine ribonucleotide biosynthesis, UMP => UDP/UTP,CDP/CTP (module M00052, complete in this genome):
1. UMP <=> UDP. ATP + UMP <=> ADP + UDP (R00158, EC 2.7.4.14). Catalysed by UMP-CMP kinase: CMPK1 (103905725); UMP-CMP kinase 2, mitochondrial: CMPK2 (103895892).
2. UDP <=> UTP. ATP + UDP <=> ADP + UTP (R00156, EC 2.7.4.6). Catalysed by nucleoside-diphosphate kinase: NME6, NME3, 103898273, 103899247, 103899278, NME7; adenylate/nucleoside-diphosphate kinase: AK9.
3. UTP <=> CTP. ATP + UTP + Ammonia <=> ADP + Orthophosphate + CTP (R00571, EC 6.3.4.2). Catalysed by CTP synthase: CTPS2 (103896945), CTPS1 (103905083). Alternatively: ATP + UTP + L-Glutamine + H2O <=> ADP + Orthophosphate + CTP + L-Glutamate (R00573, EC 6.3.4.2). Catalysed by CTP synthase: CTPS2, CTPS1.
4. CTP <=> CDP. ATP + CDP <=> ADP + CTP (R00570, EC 2.7.4.6). Catalysed by nucleoside-diphosphate kinase: NME6, NME3, 103898273, 103899247, 103899278, NME7; adenylate/nucleoside-diphosphate kinase: AK9.

C1-unit interconversion, eukaryotes (module M00141, complete in this genome):
1. Tetrahydrofolate <=> 5,10-Methylenetetrahydrofolate. 5,10-Methylenetetrahydrofolate + Glycine + H2O <=> Tetrahydrofolate + L-Serine (R00945, EC 2.1.2.1). Catalysed by glycine hydroxymethyltransferase: SHMT2 (103901396), SHMT1 (103904914).
2. 5,10-Methylenetetrahydrofolate <=> 5,10-Methenyltetrahydrofolate. 5,10-Methylenetetrahydrofolate + NADP+ <=> 5,10-Methenyltetrahydrofolate + NADPH (R01220, EC 1.5.1.5). Catalysed by methylenetetrahydrofolate dehydrogenase (NADP+) / methenyltetrahydrofolate cyclohydrolase / formyltetrahydrofolate synthetase: MTHFD1 (103894073). Alternatively: 5,10-Methylenetetrahydrofolate + NAD+ <=> 5,10-Methenyltetrahydrofolate + NADH (R01218, EC 1.5.1.15). Catalysed by methylenetetrahydrofolate dehydrogenase(NAD+) / 5,10-methenyltetrahydrofolate cyclohydrolase: MTHFD2L (103898942), MTHFD2 (103903705).
3. 5,10-Methenyltetrahydrofolate <=> 10-Formyltetrahydrofolate. 5,10-Methenyltetrahydrofolate + H2O <=> 10-Formyltetrahydrofolate + H+ (R01655, EC 3.5.4.9). Catalysed by methylenetetrahydrofolate dehydrogenase (NADP+) / methenyltetrahydrofolate cyclohydrolase / formyltetrahydrofolate synthetase: MTHFD1; methylenetetrahydrofolate dehydrogenase(NAD+) / 5,10-methenyltetrahydrofolate cyclohydrolase: MTHFD2L, MTHFD2.
4. 10-Formyltetrahydrofolate <=> Tetrahydrofolate. Tetrahydrofolate + Formate + ATP <=> ADP + Orthophosphate + 10-Formyltetrahydrofolate (R00943, EC 6.3.4.3). Catalysed by methylenetetrahydrofolate dehydrogenase (NADP+) / methenyltetrahydrofolate cyclohydrolase / formyltetrahydrofolate synthetase: MTHFD1; monofunctional C1-tetrahydrofolate synthase, mitochondrial: MTHFD1L (103900779).

Sphingosine biosynthesis (module M00099, complete in this genome):
1. Palmitoyl-CoA <=> 3-Dehydrosphinganine. Palmitoyl-CoA + L-Serine <=> 3-Dehydrosphinganine + CoA + CO2 (R01281, EC 2.3.1.50). Catalysed by serine palmitoyltransferase: SPTLC2 (103900135), SPTLC3 (103901620), SPTLC1 (103905521).
2. 3-Dehydrosphinganine <=> Sphinganine. Sphinganine + NADP+ <=> 3-Dehydrosphinganine + NADPH + H+ (R02978, EC 1.1.1.102). Catalysed by 3-dehydrosphinganine reductase: KDSR (103898875).
3. Sphinganine <=> Dihydroceramide. Acyl-CoA + Sphinganine <=> CoA + Dihydroceramide (R06517, EC 2.3.1.291, 2.3.1.297, 2.3.1.298, 2.3.1.299). Catalysed by sphingoid base N-stearoyltransferase: CERS1 (103899309); sphingoid base N-palmitoyltransferase: CERS5 (103894934), CERS6 (103895414); very-long-chain ceramide synthase: CERS2 (103900522), 103903167, 103903198; very-long-chain ceramide synthase / ultra-long-chain ceramide synthase: CERS3 (103907329).
4. Dihydroceramide <=> N-Acylsphingosine. Dihydroceramide + 2 Ferrocytochrome b5 + Oxygen + 2 H+ <=> N-Acylsphingosine + 2 Ferricytochrome b5 + 2 H2O (R06519, EC 1.14.19.17). Catalysed by sphingolipid 4-desaturase/C4-monooxygenase: DEGS1 (103894451), DEGS2 (103900203).
5. N-Acylsphingosine <=> Sphingosine. N-Acylsphingosine + H2O <=> Fatty acid + Sphingosine (R01494, EC 3.5.1.23). Catalysed by alkaline ceramidase: ACER2 (103894849), ACER1 (103900451); acid ceramidase: ASAH1 (103897420); neutral ceramidase: 103895508.

Keratan sulfate degradation (module M00079, complete in this genome):
1. Keratan sulfate <=> (Gal)2 (GlcNAc)2 (S)3. Reaction R07805.
2. (Gal)2 (GlcNAc)2 (S)3 <=> (Gal)2 (GlcNAc)2 (S)2. G01945 + H2O <=> G01977 + Sulfate (R07806, EC 3.1.6.4). Catalysed by N-acetylgalactosamine-6-sulfatase: GALNS (103893827).
3. (Gal)2 (GlcNAc)2 (S)2 <=> (Gal)1 (GlcNAc)2 (S)2. G01977 + H2O <=> G13073 + D-Galactose (R07807, EC 3.2.1.23). Catalysed by beta-galactosidase: GLB1 (103908126).
4. (Gal)1 (GlcNAc)2 (S)2 <=> (Gal)1 (GlcNAc)2 (S)1. G13073 + H2O <=> G13074 + Sulfate (R07808, EC 3.1.6.14). Catalysed by N-acetylglucosamine-6-sulfatase: GNS.
5. (Gal)1 (GlcNAc)2 (S)1 <=> (Gal)1 (GlcNAc)1 (S)1. G13074 + H2O <=> G01391 + N-Acetyl-D-glucosamine (R07809, EC 3.2.1.52). Catalysed by hexosaminidase: HEXA (103898624), HEXB (103899464).
- Alternative to steps 4-5: (Gal)1 (GlcNAc)2 (S)2 <=> (Gal)1 (GlcNAc)1 (S)1. G13073 + H2O <=> G01391 + N-Acetyl-D-glucosamine 6-sulfate (R07810, EC 3.2.1.52). Catalysed by hexosaminidase: HEXA, HEXB.

Molybdenum cofactor biosynthesis, GTP => molybdenum cofactor (module M00880, complete in this genome):
1. GTP <=> (8S)-3',8-Cyclo-7,8-dihydroguanosine 5'-triphosphate. GTP + S-Adenosyl-L-methionine + Reduced acceptor <=> (8S)-3',8-Cyclo-7,8-dihydroguanosine 5'-triphosphate + 5'-Deoxyadenosine + L-Methionine + Acceptor (R09394, EC 4.1.99.22). Catalysed by GTP 3',8-cyclase / cyclic pyranopterin monophosphate synthase: MOCS1 (103902659).
2. (8S)-3',8-Cyclo-7,8-dihydroguanosine 5'-triphosphate <=> Precursor Z. (8S)-3',8-Cyclo-7,8-dihydroguanosine 5'-triphosphate + H2O <=> Precursor Z + Diphosphate (R11372, EC 4.6.1.17). Catalysed by GTP 3',8-cyclase / cyclic pyranopterin monophosphate synthase: MOCS1.
3. Precursor Z <=> Molybdopterin. Precursor Z + 2 Thiocarboxy-[sulfur-carrier protein] <=> Molybdopterin + 2 Sulfur-carrier protein (R09395, EC 2.8.1.12). Catalysed by molybdopterin synthase catalytic subunit: MOCS2 (103893408), 103905155.
4. Molybdopterin <=> Adenylated molybdopterin. ATP + Molybdopterin <=> Diphosphate + Adenylated molybdopterin (R09726, EC 2.7.7.75). Catalysed by gephyrin: GPHN (103902486).
5. Adenylated molybdopterin <=> Molybdoenzyme molybdenum cofactor. Adenylated molybdopterin + Molybdate <=> Molybdoenzyme molybdenum cofactor + AMP + H2O (R09735, EC 2.10.1.1). Catalysed by gephyrin: GPHN.

Guanine ribonucleotide degradation, GMP => Urate (module M00959, complete in this genome):
1. GMP <=> Guanosine. GMP + H2O <=> Guanosine + Orthophosphate (R01227, EC 3.1.3.5). Catalysed by 5'-nucleotidase: 103893232, NT5C2, NT5C, NT5C1A, NT5M, 103906704, 103908352; 5'-nucleotidase: NT5E.
2. Guanosine <=> Guanine. Guanosine + Orthophosphate <=> Guanine + alpha-D-Ribose 1-phosphate (R02147, EC 2.4.2.1). Catalysed by purine-nucleoside phosphorylase: PNP; purine-nucleoside/S-methyl-5'-thioadenosine phosphorylase / adenosine deaminase: LACC1.
3. Guanine <=> Xanthine. Guanine + H2O <=> Xanthine + Ammonia (R01676, EC 3.5.4.3). Catalysed by guanine deaminase: GDA (103903956).
4. Xanthine <=> Urate. Reaction R02103 (XDH), as in step 7 of module M00958. Alternatively: Reaction R02107 (XDH), as in step 7 of module M00958.

CMP-Neu5Ac/Neu5Gc biosynthesis, animals, UDP-GlcNAc => CMP-Neu5Ac => CMP-Neu5Gc (module M00955, complete in this genome):
1. UDP-N-acetyl-alpha-D-glucosamine <=> N-Acetyl-D-mannosamine. UDP-N-acetyl-alpha-D-glucosamine + H2O <=> N-Acetyl-D-mannosamine + UDP (R00414, EC 3.2.1.183). Catalysed by bifunctional UDP-N-acetylglucosamine 2-epimerase / N-acetylmannosamine kinase: GNE (103896116).
2. N-Acetyl-D-mannosamine <=> N-Acetyl-D-mannosamine 6-phosphate. ATP + N-Acetyl-D-mannosamine <=> ADP + N-Acetyl-D-mannosamine 6-phosphate (R02705, EC 2.7.1.60). Catalysed by bifunctional UDP-N-acetylglucosamine 2-epimerase / N-acetylmannosamine kinase: GNE.
3. N-Acetyl-D-mannosamine 6-phosphate <=> N-Acetylneuraminate 9-phosphate. N-Acetylneuraminate 9-phosphate + Orthophosphate <=> N-Acetyl-D-mannosamine 6-phosphate + Phosphoenolpyruvate + H2O (R04435, EC 2.5.1.56, 2.5.1.57). Catalysed by sialic acid synthase: NANS (103896158).
4. N-Acetylneuraminate 9-phosphate <=> N-Acetylneuraminate. N-Acetylneuraminate 9-phosphate + H2O <=> N-Acetylneuraminate + Orthophosphate (R01805, EC 3.1.3.29). Catalysed by N-acylneuraminate-9-phosphatase: NANP (103902732).
5. N-Acetylneuraminate <=> CMP-N-acetylneuraminate. CTP + N-Acetylneuraminate <=> Diphosphate + CMP-N-acetylneuraminate (R01117, EC 2.7.7.43). Catalysed by N-acylneuraminate/3-deoxy-D-glycero-D-galacto-nononate cytidylyltransferase: CMAS (103898736).
6. CMP-N-acetylneuraminate <=> CMP-N-glycoloylneuraminate. Reaction R01115.

Thyroid hormone biosynthesis, tyrosine => triiodothyronine/thyroxine (module M00043, complete in this genome):
1. L-Tyrosine <=> 3-Iodo-L-tyrosine. Hydroiodic acid + 3-Iodo-L-tyrosine <=> Iodine + L-Tyrosine (R03539, EC 1.11.1.8). Catalysed by thyroid peroxidase: TPO (103895897).
2. 3-Iodo-L-tyrosine <=> 3,5-Diiodo-L-tyrosine. Hydroiodic acid + 3,5-Diiodo-L-tyrosine <=> 3-Iodo-L-tyrosine + Iodine (R03973, EC 1.11.1.8). Catalysed by thyroid peroxidase: TPO.
3. 3,5-Diiodo-L-tyrosine <=> Triiodothyronine. 3-Iodo-L-tyrosine + 3,5-Diiodo-L-tyrosine + Hydrogen peroxide <=> Triiodothyronine + Dehydroalanine + 2 H2O (R03953, EC 1.11.1.8). Catalysed by thyroid peroxidase: TPO.
4. From the product of step 2: 3,5-Diiodo-L-tyrosine <=> Thyroxine. 2 3,5-Diiodo-L-tyrosine + Hydrogen peroxide <=> Thyroxine + Dehydroalanine + 2 H2O (R03208, EC 1.11.1.8). Catalysed by thyroid peroxidase: TPO.

Adenine ribonucleotide biosynthesis, IMP => ADP,ATP (module M00049, complete in this genome):
1. IMP <=> N6-(1,2-Dicarboxyethyl)-AMP. GTP + IMP + L-Aspartate <=> GDP + Orthophosphate + N6-(1,2-Dicarboxyethyl)-AMP (R01135, EC 6.3.4.4). Catalysed by adenylosuccinate synthase: ADSS2 (103896478), ADSS1 (103900335).
2. N6-(1,2-Dicarboxyethyl)-AMP <=> AMP. N6-(1,2-Dicarboxyethyl)-AMP <=> Fumarate + AMP (R01083, EC 4.3.2.2). Catalysed by adenylosuccinate lyase: ADSL (103907879).
3. AMP => ADP. ATP + AMP <=> 2 ADP (R00127, EC 2.7.4.3). Catalysed by adenylate kinase: AK4 (103898463), AK7 (103900309), AK2 (103903563), AK8 (103905386), AK5 (103905559); adenylate kinase: AK6 (103900356); adenylate/nucleoside-diphosphate kinase: AK9. Alternatively: Nucleoside triphosphate + AMP <=> NDP + ADP (R00333, EC 2.7.4.10). Catalysed by nucleoside-triphosphate--adenylate kinase: AK3 (103894801).
4. ADP <=> ATP. ATP + NDP <=> ADP + Nucleoside triphosphate (R00331, EC 2.7.4.6). Catalysed by nucleoside-diphosphate kinase: NME6, NME3, 103898273, 103899247, 103899278, NME7; adenylate/nucleoside-diphosphate kinase: AK9.

Inositol phosphate metabolism, PI=> PIP2 => Ins(1,4,5)P3 => Ins(1,3,4,5)P4 (module M00130, complete in this genome):
1. 1-Phosphatidyl-D-myo-inositol <=> 1-Phosphatidyl-1D-myo-inositol 4-phosphate. ATP + 1-Phosphatidyl-D-myo-inositol <=> ADP + 1-Phosphatidyl-1D-myo-inositol 4-phosphate (R03361, EC 2.7.1.67). Catalysed by phosphatidylinositol 4-kinase A: PI4KA (103900225); phosphatidylinositol 4-kinase type 2: PI4K2B (103893247), PI4K2A (103897870); phosphatidylinositol 4-kinase B: PI4KB (103900509).
2. 1-Phosphatidyl-1D-myo-inositol 4-phosphate <=> 1-Phosphatidyl-D-myo-inositol 4,5-bisphosphate. ATP + 1-Phosphatidyl-1D-myo-inositol 4-phosphate <=> ADP + 1-Phosphatidyl-D-myo-inositol 4,5-bisphosphate (R03469, EC 2.7.1.68). Catalysed by 1-phosphatidylinositol-4-phosphate 5-kinase: PIP5K1C (103897113), PIP5K1A (103900506), PIP5K1B (103903964).
3. 1-Phosphatidyl-D-myo-inositol 4,5-bisphosphate <=> D-myo-Inositol 1,4,5-trisphosphate. 1-Phosphatidyl-D-myo-inositol 4,5-bisphosphate + H2O <=> D-myo-Inositol 1,4,5-trisphosphate + 1,2-Diacyl-sn-glycerol (R03435, EC 3.1.4.11). Catalysed by phosphatidylinositol phospholipase C, gamma-1: PLCG1 (103895832), 103901296; phosphatidylinositol phospholipase C, delta: PLCD4 (103895381), PLCD1 (103896152), PLCD3 (103906084); phosphatidylinositol phospholipase C, beta: PLCB1 (103901613), PLCB4 (103901642), PLCB2 (103902618); phosphatidylinositol phospholipase C, gamma-2: PLCG2 (103897308); phosphatidylinositol phospholipase C, epsilon: PLCE1 (103897660); phosphatidylinositol phospholipase C, zeta: PLCZ1 (103898673); phosphatidylinositol phospholipase C, eta: PLCH2 (103894772), PLCH1 (103898834).
4. D-myo-Inositol 1,4,5-trisphosphate <=> 1D-myo-Inositol 1,3,4,5-tetrakisphosphate. ATP + D-myo-Inositol 1,4,5-trisphosphate <=> ADP + 1D-myo-Inositol 1,3,4,5-tetrakisphosphate (R03433, EC 2.7.1.127). Catalysed by 1D-myo-inositol-triphosphate 3-kinase: ITPKA (103897556).

Inositol phosphate metabolism, Ins(1,3,4,5)P4 => Ins(1,3,4)P3 => myo-inositol (module M00131, complete in this genome):
1. 1D-myo-Inositol 1,3,4,5-tetrakisphosphate <=> 1D-myo-Inositol 1,3,4-trisphosphate. 1D-myo-Inositol 1,3,4,5-tetrakisphosphate + H2O <=> 1D-myo-Inositol 1,3,4-trisphosphate + Orthophosphate (R03430, EC 3.1.3.56). Catalysed by inositol polyphosphate 5-phosphatase INPP5A: INPP5A (103897957); inositol polyphosphate 5-phosphatase INPP5J/K: 103904117, INPP5K (103905457).
2. 1D-myo-Inositol 1,3,4-trisphosphate <=> D-myo-Inositol 3,4-bisphosphate. 1D-myo-Inositol 1,3,4-trisphosphate + H2O <=> D-myo-Inositol 3,4-bisphosphate + Orthophosphate (R03427, EC 3.1.3.57). Catalysed by inositol polyphosphate 1-phosphatase: INPP1 (103905202).
3. D-myo-Inositol 3,4-bisphosphate <=> 1D-myo-Inositol 3-phosphate. D-myo-Inositol 3,4-bisphosphate + H2O <=> 1D-myo-Inositol 3-phosphate + Orthophosphate (R04372, EC 3.1.3.66). Catalysed by inositol polyphosphate-4-phosphatase: INPP4A (103900966), INPP4B (103908033).
4. 1D-myo-Inositol 3-phosphate <=> myo-Inositol. 1D-myo-Inositol 3-phosphate + H2O <=> myo-Inositol + Orthophosphate (R01187, EC 3.1.3.25). Catalysed by myo-inositol-1(or 4)-monophosphatase: IMPA1 (103893311), IMPA2 (103903003).

Melatonin biosynthesis, animals, tryptophan => serotonin => melatonin (module M00037, complete in this genome):
1. L-Tryptophan <=> 5-Hydroxy-L-tryptophan. Tetrahydrobiopterin + L-Tryptophan + Oxygen <=> 5-Hydroxy-L-tryptophan + Dihydrobiopterin + H2O (R01814, EC 1.14.16.4). Catalysed by tryptophan 5-monooxygenase: TPH2 (103893934), TPH1 (103906829).
2. 5-Hydroxy-L-tryptophan <=> Serotonin. 5-Hydroxy-L-tryptophan <=> Serotonin + CO2 (R02701, EC 4.1.1.28). Catalysed by aromatic-L-amino-acid/L-tryptophan decarboxylase: DDC (103901926).
3. Serotonin <=> N-Acetylserotonin. Acetyl-CoA + Serotonin <=> CoA + N-Acetylserotonin (R02911, EC 2.3.1.87). Catalysed by arylalkylamine N-acetyltransferase: AANAT (103899024).
4. N-Acetylserotonin <=> Melatonin. S-Adenosyl-L-methionine + N-Acetylserotonin <=> S-Adenosyl-L-homocysteine + Melatonin (R03130, EC 2.1.1.4). Catalysed by acetylserotonin O-methyltransferase: ASMT (103900642).

Histidine degradation, histidine => N-formiminoglutamate => glutamate (module M00045, complete in this genome):
1. L-Histidine <=> Urocanate. L-Histidine <=> Urocanate + Ammonia (R01168, EC 4.3.1.3). Catalysed by histidine ammonia-lyase: HAL (103905176).
2. Urocanate <=> 4-Imidazolone-5-propanoate. 4-Imidazolone-5-propanoate <=> Urocanate + H2O (R02914, EC 4.2.1.49). Catalysed by urocanate hydratase: UROC1 (103903261).
3. 4-Imidazolone-5-propanoate <=> N-Formimino-L-glutamate. 4-Imidazolone-5-propanoate + H2O <=> N-Formimino-L-glutamate (R02288, EC 3.5.2.7). Catalysed by imidazolonepropionase: AMDHD1 (103905188).
4. N-Formimino-L-glutamate <=> N-Formyl-L-glutamate. Reaction R02286.
5. N-Formyl-L-glutamate <=> L-Glutamate. Reaction R00525.
- Alternative to steps 4-5: N-Formimino-L-glutamate <=> L-Glutamate. 5-Formiminotetrahydrofolate + L-Glutamate <=> Tetrahydrofolate + N-Formimino-L-glutamate (R02287, EC 2.1.2.5). Catalysed by glutamate formiminotransferase / formiminotetrahydrofolate cyclodeaminase: FTCD (103902136).

Glycine cleavage system (module M00621, complete in this genome):
1. Glycine + Lipoylprotein <=> [Protein]-S8-aminomethyldihydrolipoyllysine + CO2 (R03425, EC 1.4.4.2). Catalysed by glycine cleavage system P protein (glycine dehydrogenase): GLDC (103894810).
2. [Protein]-S8-aminomethyldihydrolipoyllysine + Tetrahydrofolate <=> Dihydrolipoylprotein + 5,10-Methylenetetrahydrofolate + Ammonia (R04125, EC 2.1.2.10). Catalysed by glycine cleavage system T protein (aminomethyltransferase): AMT (103900465).
3. Dihydrolipoylprotein <=> Lipoylprotein. Dihydrolipoylprotein + NAD+ <=> Lipoylprotein + NADH + H+ (R03815, EC 1.8.1.4). Catalysed by dihydrolipoyl dehydrogenase: DLD.
4. From the substrate of step 2: Glycine + Tetrahydrofolate <=> Ammonia + 5,10-Methylenetetrahydrofolate. Glycine + Tetrahydrofolate + NAD+ <=> 5,10-Methylenetetrahydrofolate + Ammonia + CO2 + NADH + H+ (R01221, EC 1.4.1.27). Catalysed by glycine cleavage system P protein (glycine dehydrogenase): GLDC; dihydrolipoyl dehydrogenase: DLD; glycine cleavage system T protein (aminomethyltransferase): AMT; glycine cleavage system H protein: GCSH (103897344).

Galactose degradation, Leloir pathway, galactose => alpha-D-glucose-1P (module M00632, complete in this genome):
1. D-Galactose <=> alpha-D-Galactose (R10619, EC 5.1.3.3). Catalysed by aldose 1-epimerase: GALM (103895259).
2. alpha-D-Galactose <=> alpha-D-Galactose 1-phosphate. ATP + alpha-D-Galactose <=> ADP + alpha-D-Galactose 1-phosphate (R01092, EC 2.7.1.6). Catalysed by galactokinase: GALK1 (103899071).
3. alpha-D-Galactose 1-phosphate + UDP-glucose <=> UDP-alpha-D-galactose + D-Glucose 1-phosphate. UDP-glucose + alpha-D-Galactose 1-phosphate <=> D-Glucose 1-phosphate + UDP-alpha-D-galactose (R00955, EC 2.7.7.12). Catalysed by UDPglucose--hexose-1-phosphate uridylyltransferase: GALT (103906343).
4. UDP-alpha-D-galactose <=> UDP-glucose. UDP-glucose <=> UDP-alpha-D-galactose (R00291, EC 5.1.3.2). Catalysed by UDP-glucose 4-epimerase: GALE (103896386).

Sulfoglycolipids biosynthesis, ceramide/1-alkyl-2-acylglycerol => sulfatide/seminolipid (module M00067, complete in this genome):
1. N-Acylsphingosine <=> Galactosylceramide. UDP-alpha-D-galactose + N-Acylsphingosine <=> UDP + Galactosylceramide (R01500, EC 2.4.1.47). Catalysed by ceramide galactosyltransferase: 103897613, UGT8 (103901699).
2. Galactosylceramide <=> Sulfatide. 3'-Phosphoadenylyl sulfate + Galactosylceramide <=> Adenosine 3',5'-bisphosphate + Sulfatide (R04017, EC 2.8.2.11). Catalysed by galactosylceramide sulfotransferase: GAL3ST1 (103899613).
3. New starting compound: 1-Alkyl-2-acylglycerol <=> Galactosyl-1-alkyl-2-acylglycerol. 1-Alkyl-2-acylglycerol + UDP-alpha-D-galactose <=> Galactosyl-1-alkyl-2-acylglycerol + UDP (R10804, EC 2.4.1.47). Catalysed by ceramide galactosyltransferase: 103897613, UGT8.
4. Galactosyl-1-alkyl-2-acylglycerol <=> Seminolipid. 3'-Phosphoadenylyl sulfate + Galactosyl-1-alkyl-2-acylglycerol <=> Adenosine 3',5'-bisphosphate + Seminolipid (R10805, EC 2.8.2.11). Catalysed by galactosylceramide sulfotransferase: GAL3ST1.

Dermatan sulfate degradation (module M00076, complete in this genome):
1. Dermatan sulfate <=> (GalNAc)2 (GlcA)1 (LIdoA)1 (S)3. Reaction R07820.
2. (GalNAc)2 (GlcA)1 (LIdoA)1 (S)3 <=> (GalNAc)2 (GlcA)1 (LIdoA)1 (S)2. G13041 + H2O <=> G13042 + Sulfate (R07821, EC 3.1.6.13). Catalysed by iduronate 2-sulfatase: IDS.
3. (GalNAc)2 (GlcA)1 (LIdoA)1 (S)2 <=> (GalNAc)2 (GlcA)1 (S)2. G13042 + H2O <=> G12336 + L-Iduronic acid (R07822, EC 3.2.1.76). Catalysed by L-iduronidase: IDUA.
4. (GalNAc)2 (GlcA)1 (S)2 <=> (GalNAc)2 (GlcA)1 (S)1. G12336 + H2O <=> G13043 + Sulfate (R07823, EC 3.1.6.12). Catalysed by arylsulfatase B: ARSB (103899793).
5. (GalNAc)2 (GlcA)1 (S)1 <=> DWA-2. G13043 + H2O <=> DWA-2 + N-Acetylgalactosamine (R07824, EC 3.2.1.35). Catalysed by hyaluronoglucosaminidase: HYAL3 (103895241), 103898257, SPAM1 (103905204), HYAL4 (103905257), 103905258.

Fatty acid biosynthesis, initiation (module M00082, complete in this genome):
1. Acetyl-CoA <=> Malonyl-CoA. ATP + Acetyl-CoA + HCO3- <=> ADP + Orthophosphate + Malonyl-CoA (R00742, EC 6.4.1.2). Catalysed by acetyl-CoA carboxylase / biotin carboxylase 2: ACACB (103902755); acetyl-CoA carboxylase / biotin carboxylase 1: ACACA (103898046).
2. Malonyl-CoA <=> Malonyl-[acyl-carrier protein]. Malonyl-CoA + Acyl-carrier protein <=> CoA + Malonyl-[acyl-carrier protein] (R01626, EC 2.3.1.39, 2.3.1.85). Catalysed by [acyl-carrier-protein] S-malonyltransferase: MCAT (103898749); fatty acid synthase, animal type: FASN.
3. From the substrate of step 1: Acetyl-CoA <=> Acetyl-[acyl-carrier protein]. Acetyl-CoA + Acyl-carrier protein <=> CoA + Acetyl-[acyl-carrier protein] (R01624, EC 2.3.1.85). Catalysed by fatty acid synthase, animal type: FASN.
4. Acetyl-[acyl-carrier protein] + Malonyl-[acyl-carrier protein] <=> Acetoacetyl-[acp]. Reaction R04355 (FASN, OXSM), as in step 1 of module M00083.

Triacylglycerol biosynthesis (module M00089, complete in this genome):
1. sn-Glycerol 3-phosphate <=> 1-Acyl-sn-glycerol 3-phosphate. sn-Glycerol 3-phosphate + Acyl-CoA <=> 1-Acyl-sn-glycerol 3-phosphate + CoA (R00851, EC 2.3.1.15). Catalysed by glycerol-3-phosphate O-acyltransferase 1/2: GPAM (103897734); glycerol-3-phosphate O-acyltransferase 3/4: GPAT4 (103897999), 103899726, 103899727.
